One subsystem of iLB1025_tmp (combogenomics/SyntheticMicrobialLoop), a genome-scale metabolic model of an organism or community that the file does not name: 5 reactions and 5 genes.
The model file names no subsystems; reactions are grouped by the subsystem or pathway that their identifiers have in BiGG, VMH, KEGG or MetaCyc, so a group may be only a fragment of its pathway.

- L-Aspartate 4-semialdehyde + Pyruvate => L-2,3-Dihydrodipicolinate + 2 H2O + H+ in the chloroplast. L-aspartate-4-semialdehyde hydro-lyase (adding pyruvate and cyclizing), encoded by 307805.
- L-2,3-Dihydrodipicolinate + H+ + NADPH => NADP+ + 2,3,4,5-Tetrahydrodipicolinate in the chloroplast. dihydrodipicolinate reductase (EC 1.5.1.34), encoded by 309543.
- L-Glutamate + H2O + H+ + 2,3,4,5-Tetrahydrodipicolinate <=> LL-2,6-Diaminoheptanedioate + 2-Oxoglutarate in the chloroplast. LL-diaminopimelate aminotransferase, encoded by 305044.
- LL-2,6-Diaminoheptanedioate <=> meso-2,6-Diaminoheptanedioate in the chloroplast. diaminopimelate epimerase, encoded by 309839.
- meso-2,6-Diaminoheptanedioate + H+ => CO2 + L-Lysine in the chloroplast. diaminopimelate decarboxylase (EC 4.1.1.20), encoded by 308550.

Genes: 309839, 305044, 309543, 307805, 308550

Subsystem: Amino acid metabolism: Lysine biosynthesis